Oscillatoria-nigro-viridis (paromita98/RECONSTRUCTION-OF-GENOME-SCALE-METABOLIC-MODEL): tetrahydrofolate biosynthesis
Organism: an organism or community that the file does not name
10 reactions and 1 gene.

reaction | equation | compartment | EC | gene rule | PMID
10-Formyltetrahydrofolate:L-glutamate ligase (ADP-forming) | ATP + L-Glutamate + 10-Formyltetrahydrofolate → Phosphate + H+ + ADP + 10-Formyl-THF-L-glutamate | cytosol | 6.3.2.12 | NC_019729_1_3602541_3603788 | -
2-amino-4-hydroxy-6-hydroxymethyl-7,8-dihydropteridine:4-aminobenzoate 2-amino-4-hydroxydihydropteridine-6-methenyltransferase | ABEE + 6-hydroxymethyl dihydropterin → H2O + Dihydropteroate | cytosol | 2.5.1.15 | - | -
7,8-dihydropteroate:L-glutamate ligase (ADP-forming) | ATP + L-Glutamate + Dihydropteroate → Phosphate + H+ + ADP + Dihydrofolate | cytosol | 6.3.2.12 | NC_019729_1_3602541_3603788 | -
5,6,7,8-Tetrahydrofolate:NAD+ oxidoreductase | NAD + Tetrahydrofolate ⇌ H+ + NADH + Dihydrofolate | cytosol | 1.5.1.3, 1.5.1.4 | - | -
5,6,7,8-Tetrahydrofolate:NADP+ oxidoreductase | NADP + Tetrahydrofolate ⇌ H+ + NADPH + Dihydrofolate | cytosol | 1.5.1.3, 1.5.1.4 | - | -
Dihydrofolate:NAD+ oxidoreductase | NAD + Dihydrofolate ⇌ H+ + NADH + Folate | cytosol | 1.5.1.3, 1.5.1.4 | - | -
Dihydrofolate:NADP+ oxidoreductase | H+ + NADPH + Folate → NADP + Dihydrofolate | cytosol | 1.5.1.3, 1.5.1.4 | - | -
5,6,7,8-tetrahydrofolate:NADP+ oxidoreductase | 2 H+ + 2 NADPH + Folate → 2 NADP + Tetrahydrofolate | cytosol | 1.5.1.3, 1.5.1.4 | - | -
5,6,7,8-Tetrahydrofolate:NAD+ oxidoreductase | 2 H+ + 2 NADH + Folate → 2 NAD + Tetrahydrofolate | cytosol | 1.5.1.3, 1.5.1.4 | - | -
2-amino-4-hydroxy-6-hydroxymethyl-7,8-dihydropteridine-diphosphate:4-aminobenzoate 2-amino-4-hydroxydihydropteridine-6-methenyltransferase | ABEE + 2-Amino-4-hydroxy-6-hydroxymethyl-7-8-dihydropteridinediphosphate → PPi + H+ + Dihydropteroate | cytosol | 2.5.1.15 | - | -